KBase model GCF_001412595.1: Fatty Acid Degradation
Organism: Massilia sp. WG5
5 reactions and 17 genes.
The model file names no subsystems; reactions are grouped by the subsystem or pathway that their identifiers have in BiGG, VMH, KEGG or MetaCyc, so a group may be only a fragment of its pathway.

1. (S)-3-Hydroxybutanoyl-CoA:NAD+ oxidoreductase, EC 1.1.1.211, 1.1.1.35
   NAD + (S)-3-Hydroxybutyryl-CoA ⇌ NADH + H+ + Acetoacetyl-CoA  (cytosol)
   Genes: AM586_RS03705 and AM586_RS08550 and AM586_RS14560 and AM586_RS03550 and AM586_RS13360
   KEGG R01975

2. Acetyl-CoA:acetyl-CoA C-acetyltransferase, EC 2.3.1.9
   2 Acetyl-CoA ⇌ CoA + Acetoacetyl-CoA  (cytosol)
   Genes: (AM586_RS13355 and AM586_RS01540 and AM586_RS00610 and AM586_RS03710 and AM586_RS24780) or (AM586_RS13355 and AM586_RS00610 and AM586_RS01540 and AM586_RS11595 and AM586_RS03710 and AM586_RS24780)
   KEGG R00238

3. (S)-3-Hydroxybutanoyl-CoA 3-epimerase, EC 5.1.2.3
   (S)-3-Hydroxybutyryl-CoA ⇌ (R)-3-Hydroxybutanoyl-CoA  (cytosol)
   Genes: AM586_RS14560
   KEGG R03276

4. (S)-3-Hydroxybutanoyl-CoA hydro-lyase, EC 4.2.1.-, 4.2.1.17, 4.2.1.55
   (S)-3-Hydroxybutyryl-CoA ⇌ H2O + Crotonyl-CoA  (cytosol)
   Genes: AM586_RS04455 and AM586_RS03715 and AM586_RS03705 and AM586_RS13365 and AM586_RS14560 and AM586_RS12385 and AM586_RS16415
   KEGG R03026

5. Butanoyl-CoA:oxygen 2-oxidoreductase, EC 1.3.3.6, 1.3.8.1, 1.3.99.-
   Crotonyl-CoA + FADH2 → FAD + H+ + Butyryl-CoA  (cytosol)
   Genes: AM586_RS00600
   KEGG R01175